A KEGG organism pathway
Organism: Spirosoma taeanense (Prokaryotes > Bacteria > Bacteroidota > Spirosoma)
Projected from a reference pathway through KEGG orthologs, so not all of it need apply to this organism.
Only part of this genome's gene assignments is listed here.

Reaction sequence 1
1) Pyruvate => (S)-2-Acetolactate. (S)-2-Acetolactate + CO2 <=> 2 Pyruvate (R00226, EC 2.2.1.6). Catalysed by acetolactate synthase I/II/III large subunit: ilvB (HNV11_22485); acetolactate synthase I/III small subunit: ilvN (HNV11_22490).
2) (S)-2-Acetolactate <=> 3-Hydroxy-3-methyl-2-oxobutanoic acid (R05071, EC 1.1.1.86). Catalysed by ketol-acid reductoisomerase: ilvC (HNV11_22495).
3) 3-Hydroxy-3-methyl-2-oxobutanoic acid => (R)-2,3-Dihydroxy-3-methylbutanoate. (R)-2,3-Dihydroxy-3-methylbutanoate + NADP+ <=> 3-Hydroxy-3-methyl-2-oxobutanoic acid + NADPH + H+ (R04440, EC 1.1.1.86). Catalysed by ketol-acid reductoisomerase: ilvC.
- Alternative to steps 2-3: (S)-2-Acetolactate => (R)-2,3-Dihydroxy-3-methylbutanoate. (R)-2,3-Dihydroxy-3-methylbutanoate + NADP+ <=> (S)-2-Acetolactate + NADPH + H+ (R04439, EC 1.1.1.86). Catalysed by ketol-acid reductoisomerase: ilvC.
4) (R)-2,3-Dihydroxy-3-methylbutanoate => 3-Methyl-2-oxobutanoic acid. (R)-2,3-Dihydroxy-3-methylbutanoate <=> 3-Methyl-2-oxobutanoic acid + H2O (R04441, EC 4.2.1.9). Catalysed by dihydroxy-acid dehydratase: ilvD (HNV11_22480).
5) 3-Methyl-2-oxobutanoic acid <=> L-Valine. L-Valine + 2-Oxoglutarate <=> 3-Methyl-2-oxobutanoic acid + L-Glutamate (R01214, EC 2.6.1.42). Catalysed by branched-chain amino acid aminotransferase: HNV11_16925, HNV11_22605.
6) New starting compound: 2-Oxobutanoate => (S)-2-Aceto-2-hydroxybutanoate. Pyruvate + 2-Oxobutanoate <=> (S)-2-Aceto-2-hydroxybutanoate + CO2 (R08648, EC 2.2.1.6). Catalysed by acetolactate synthase I/II/III large subunit: ilvB; acetolactate synthase I/III small subunit: ilvN.
7) (S)-2-Aceto-2-hydroxybutanoate <=> (R)-3-Hydroxy-3-methyl-2-oxopentanoate (R05069, EC 1.1.1.86). Catalysed by ketol-acid reductoisomerase: ilvC.
8) (R)-3-Hydroxy-3-methyl-2-oxopentanoate => (R)-2,3-Dihydroxy-3-methylpentanoate. (R)-2,3-Dihydroxy-3-methylpentanoate + NADP+ <=> (R)-3-Hydroxy-3-methyl-2-oxopentanoate + NADPH + H+ (R05068, EC 1.1.1.86). Catalysed by ketol-acid reductoisomerase: ilvC.
9) (R)-2,3-Dihydroxy-3-methylpentanoate => (S)-3-Methyl-2-oxopentanoic acid. (R)-2,3-Dihydroxy-3-methylpentanoate <=> (S)-3-Methyl-2-oxopentanoic acid + H2O (R05070, EC 4.2.1.9). Catalysed by dihydroxy-acid dehydratase: ilvD.
10) (S)-3-Methyl-2-oxopentanoic acid <=> L-Isoleucine. L-Isoleucine + 2-Oxoglutarate <=> (S)-3-Methyl-2-oxopentanoic acid + L-Glutamate (R02199, EC 2.6.1.42). Catalysed by branched-chain amino acid aminotransferase: HNV11_16925, HNV11_22605.

Reaction sequence 2
1) L-Aspartate => 4-Phospho-L-aspartate. ATP + L-Aspartate <=> ADP + 4-Phospho-L-aspartate (R00480, EC 2.7.2.4). Catalysed by aspartate kinase: HNV11_21260, HNV11_22645; bifunctional aspartokinase / homoserine dehydrogenase 1: thrA (HNV11_19285).
2) 4-Phospho-L-aspartate => L-Aspartate 4-semialdehyde. L-Aspartate 4-semialdehyde + Orthophosphate + NADP+ <=> 4-Phospho-L-aspartate + NADPH + H+ (R02291, EC 1.2.1.11). Catalysed by aspartate-semialdehyde dehydrogenase: HNV11_22145.
3) L-Aspartate 4-semialdehyde => (2S,4S)-4-Hydroxy-2,3,4,5-tetrahydrodipicolinate. L-Aspartate 4-semialdehyde + Pyruvate <=> (2S,4S)-4-Hydroxy-2,3,4,5-tetrahydrodipicolinate + H2O (R10147, EC 4.3.3.7). Catalysed by 4-hydroxy-tetrahydrodipicolinate synthase: HNV11_15200, HNV11_17845.
4) (2S,4S)-4-Hydroxy-2,3,4,5-tetrahydrodipicolinate => 2,3,4,5-Tetrahydrodipicolinate. 2,3,4,5-Tetrahydrodipicolinate + NAD+ + H2O <=> (2S,4S)-4-Hydroxy-2,3,4,5-tetrahydrodipicolinate + NADH + H+ (R04198, EC 1.17.1.8). Catalysed by 4-hydroxy-tetrahydrodipicolinate reductase: dapB (HNV11_06605). Alternatively: 2,3,4,5-Tetrahydrodipicolinate + NADP+ + H2O <=> (2S,4S)-4-Hydroxy-2,3,4,5-tetrahydrodipicolinate + NADPH + H+ (R04199, EC 1.17.1.8). Catalysed by 4-hydroxy-tetrahydrodipicolinate reductase: dapB.
5) 2,3,4,5-Tetrahydrodipicolinate => LL-2,6-Diaminoheptanedioate. LL-2,6-Diaminoheptanedioate + 2-Oxoglutarate <=> 2,3,4,5-Tetrahydrodipicolinate + L-Glutamate + H2O (R07613, EC 2.6.1.83). Catalysed by LL-diaminopimelate aminotransferase: HNV11_20030.
6) LL-2,6-Diaminoheptanedioate <=> meso-2,6-Diaminoheptanedioate (R02735, EC 5.1.1.7). Catalysed by diaminopimelate epimerase: HNV11_08180.
7) meso-2,6-Diaminoheptanedioate => L-Lysine. meso-2,6-Diaminoheptanedioate <=> L-Lysine + CO2 (R00451, EC 4.1.1.20). Catalysed by diaminopimelate decarboxylase: lysA (HNV11_04060).

Reaction sequence 3
1) 5-Phospho-alpha-D-ribose 1-diphosphate => 1-(5-Phospho-D-ribosyl)-ATP. 1-(5-Phospho-D-ribosyl)-ATP + Diphosphate <=> ATP + 5-Phospho-alpha-D-ribose 1-diphosphate (R01071, EC 2.4.2.17). Catalysed by ATP phosphoribosyltransferase: HNV11_14815.
2) 1-(5-Phospho-D-ribosyl)-ATP => Phosphoribosyl-AMP. 1-(5-Phospho-D-ribosyl)-ATP + H2O <=> Phosphoribosyl-AMP + Diphosphate (R04035, EC 3.6.1.31). Catalysed by phosphoribosyl-AMP cyclohydrolase / phosphoribosyl-ATP pyrophosphohydrolase: HNV11_23320.
3) Phosphoribosyl-AMP => 5-(5-Phospho-D-ribosylaminoformimino)-1-(5-phosphoribosyl)-imidazole-4-carboxamide. Phosphoribosyl-AMP + H2O <=> 5-(5-Phospho-D-ribosylaminoformimino)-1-(5-phosphoribosyl)-imidazole-4-carboxamide (R04037, EC 3.5.4.19). Catalysed by phosphoribosyl-AMP cyclohydrolase / phosphoribosyl-ATP pyrophosphohydrolase: HNV11_23320.
4) 5-(5-Phospho-D-ribosylaminoformimino)-1-(5-phosphoribosyl)-imidazole-4-carboxamide <=> N-(5'-Phospho-D-1'-ribulosylformimino)-5-amino-1-(5''-phospho-D-ribosyl)-4-imidazolecarboxamide (R04640, EC 5.3.1.16). Catalysed by phosphoribosylformimino-5-aminoimidazole carboxamide ribotide isomerase: hisA (HNV11_23035).
5) N-(5'-Phospho-D-1'-ribulosylformimino)-5-amino-1-(5''-phospho-D-ribosyl)-4-imidazolecarboxamide => D-erythro-1-(Imidazol-4-yl)glycerol 3-phosphate. N-(5'-Phospho-D-1'-ribulosylformimino)-5-amino-1-(5''-phospho-D-ribosyl)-4-imidazolecarboxamide + L-Glutamine <=> D-erythro-1-(Imidazol-4-yl)glycerol 3-phosphate + 1-(5'-Phosphoribosyl)-5-amino-4-imidazolecarboxamide + L-Glutamate (R04558, EC 4.3.2.10). Catalysed by imidazole glycerol-phosphate synthase subunit HisF: hisF (HNV11_23025); imidazole glycerol-phosphate synthase subunit HisH: hisH (HNV11_23040).
6) D-erythro-1-(Imidazol-4-yl)glycerol 3-phosphate => 3-(Imidazol-4-yl)-2-oxopropyl phosphate. D-erythro-1-(Imidazol-4-yl)glycerol 3-phosphate <=> 3-(Imidazol-4-yl)-2-oxopropyl phosphate + H2O (R03457, EC 4.2.1.19). Catalysed by imidazoleglycerol-phosphate dehydratase / histidinol-phosphatase: hisB (HNV11_18900).
7) 3-(Imidazol-4-yl)-2-oxopropyl phosphate => L-Histidinol phosphate. L-Histidinol phosphate + 2-Oxoglutarate <=> 3-(Imidazol-4-yl)-2-oxopropyl phosphate + L-Glutamate (R03243, EC 2.6.1.9). Catalysed by histidinol-phosphate aminotransferase: HNV11_01950, hisC (HNV11_14840), HNV11_17255.
8) L-Histidinol phosphate => L-Histidinol. L-Histidinol phosphate + H2O <=> L-Histidinol + Orthophosphate (R03013, EC 3.1.3.15). Catalysed by imidazoleglycerol-phosphate dehydratase / histidinol-phosphatase: hisB.
9) L-Histidinol => L-Histidinal. L-Histidinol + NAD+ <=> L-Histidinal + NADH + H+ (R03012, EC 1.1.1.23). Catalysed by histidinol dehydrogenase: hisD (HNV11_14820).
10) L-Histidinal => L-Histidine. L-Histidinal + H2O + NAD+ <=> L-Histidine + NADH + H+ (R01163, EC 1.1.1.23). Catalysed by histidinol dehydrogenase: hisD.

Reaction sequence 4
1) Chorismate => Anthranilate. Chorismate + Ammonia <=> Anthranilate + Pyruvate + H2O (R00985, EC 4.1.3.27). Catalysed by anthranilate synthase component I: HNV11_23355; anthranilate synthase component II: HNV11_23350. Alternatively: Chorismate + L-Glutamine <=> Anthranilate + Pyruvate + L-Glutamate (R00986, EC 4.1.3.27). Catalysed by anthranilate synthase component I: HNV11_23355; anthranilate synthase component II: HNV11_23350.
2) Anthranilate => N-(5-Phospho-D-ribosyl)anthranilate. N-(5-Phospho-D-ribosyl)anthranilate + Diphosphate <=> Anthranilate + 5-Phospho-alpha-D-ribose 1-diphosphate (R01073, EC 2.4.2.18). Catalysed by anthranilate phosphoribosyltransferase: trpD (HNV11_23345).
3) N-(5-Phospho-D-ribosyl)anthranilate <=> 1-(2-Carboxyphenylamino)-1-deoxy-D-ribulose 5-phosphate (R03509, EC 5.3.1.24). Catalysed by phosphoribosylanthranilate isomerase: HNV11_04830, HNV11_09940, HNV11_23335.
4) 1-(2-Carboxyphenylamino)-1-deoxy-D-ribulose 5-phosphate => Indoleglycerol phosphate. 1-(2-Carboxyphenylamino)-1-deoxy-D-ribulose 5-phosphate <=> Indoleglycerol phosphate + CO2 + H2O (R03508, EC 4.1.1.48). Catalysed by indole-3-glycerol phosphate synthase: trpC (HNV11_23340).
5) Indoleglycerol phosphate => L-Tryptophan. L-Serine + Indoleglycerol phosphate <=> L-Tryptophan + D-Glyceraldehyde 3-phosphate + H2O (R02722, EC 4.2.1.20). Catalysed by tryptophan synthase alpha chain: HNV11_23325; tryptophan synthase beta chain: trpB (HNV11_23330).

Reaction sequence 5
1) Glycerone phosphate <=> D-Glyceraldehyde 3-phosphate. D-Glyceraldehyde 3-phosphate <=> Glycerone phosphate (R01015, EC 5.3.1.1). Catalysed by triosephosphate isomerase (TIM): HNV11_21605.
2) D-Glyceraldehyde 3-phosphate <=> 3-Phospho-D-glyceroyl phosphate. D-Glyceraldehyde 3-phosphate + Orthophosphate + NAD+ <=> 3-Phospho-D-glyceroyl phosphate + NADH + H+ (R01061, EC 1.2.1.12). Catalysed by glyceraldehyde 3-phosphate dehydrogenase (phosphorylating): gap (HNV11_12070).
3) 3-Phospho-D-glyceroyl phosphate <=> 3-Phospho-D-glycerate. ATP + 3-Phospho-D-glycerate <=> ADP + 3-Phospho-D-glyceroyl phosphate (R01512, EC 2.7.2.3). Catalysed by phosphoglycerate kinase: HNV11_05840.
4) 3-Phospho-D-glycerate <=> 2-Phospho-D-glycerate. 2-Phospho-D-glycerate <=> 3-Phospho-D-glycerate (R01518, EC 5.4.2.12). Catalysed by 2,3-bisphosphoglycerate-independent phosphoglycerate mutase: HNV11_03775.
5) 2-Phospho-D-glycerate <=> Phosphoenolpyruvate. 2-Phospho-D-glycerate <=> Phosphoenolpyruvate + H2O (R00658, EC 4.2.1.11). Catalysed by enolase 1/2/3: eno (HNV11_03790).
6) Phosphoenolpyruvate => Pyruvate. ATP + Pyruvate <=> ADP + Phosphoenolpyruvate (R00200, EC 2.7.1.40). Catalysed by pyruvate kinase: pyk (HNV11_18145).

Reaction sequence 6
1) L-Aspartate => 4-Phospho-L-aspartate. Reaction R00480 (HNV11_21260, HNV11_22645, thrA), as in step 1 of reaction sequence 2.
2) 4-Phospho-L-aspartate => L-Aspartate 4-semialdehyde. Reaction R02291 (HNV11_22145), as in step 2 of reaction sequence 2.
3) L-Aspartate 4-semialdehyde => L-Homoserine. L-Homoserine + NAD+ <=> L-Aspartate 4-semialdehyde + NADH + H+ (R01773, EC 1.1.1.3). Catalysed by bifunctional aspartokinase / homoserine dehydrogenase 1: thrA. Alternatively: L-Homoserine + NADP+ <=> L-Aspartate 4-semialdehyde + NADPH + H+ (R01775, EC 1.1.1.3). Catalysed by bifunctional aspartokinase / homoserine dehydrogenase 1: thrA.
4) L-Homoserine => O-Phospho-L-homoserine. ATP + L-Homoserine <=> ADP + O-Phospho-L-homoserine (R01771, EC 2.7.1.39). Catalysed by homoserine kinase: HNV11_02325.
5) O-Phospho-L-homoserine => L-Threonine. O-Phospho-L-homoserine + H2O <=> L-Threonine + Orthophosphate (R01466, EC 4.2.3.1). Catalysed by threonine synthase: HNV11_02765, thrC (HNV11_23115).

Reaction sequence 7
1) L-Glutamate => N-Acetyl-L-glutamate. Acetyl-CoA + L-Glutamate <=> CoA + N-Acetyl-L-glutamate (R00259, EC 2.3.1.1). Catalysed by amino-acid N-acetyltransferase: HNV11_06345.
2) N-Acetyl-L-glutamate => N-Acetyl-L-glutamate 5-phosphate. ATP + N-Acetyl-L-glutamate <=> ADP + N-Acetyl-L-glutamate 5-phosphate (R02649, EC 2.7.2.8). Catalysed by acetylglutamate kinase: argB (HNV11_03980).
3) N-Acetyl-L-glutamate 5-phosphate => N-Acetyl-L-glutamate 5-semialdehyde. N-Acetyl-L-glutamate 5-semialdehyde + Orthophosphate + NADP+ <=> N-Acetyl-L-glutamate 5-phosphate + NADPH + H+ (R03443, EC 1.2.1.38). Catalysed by N-acetyl-gamma-glutamyl-phosphate reductase: HNV11_05005.
4) N-Acetyl-L-glutamate 5-semialdehyde => N-Acetylornithine. N-Acetylornithine + 2-Oxoglutarate <=> N-Acetyl-L-glutamate 5-semialdehyde + L-Glutamate (R02283, EC 2.6.1.11). Catalysed by acetylornithine/N-succinyldiaminopimelate aminotransferase: HNV11_03970.
5) N-Acetylornithine => L-Ornithine. N-Acetylornithine + H2O <=> Acetate + L-Ornithine (R00669, EC 3.5.1.16). Catalysed by acetylornithine deacetylase: HNV11_05320.

Reaction sequence 8
1) D-Fructose 6-phosphate + D-Glyceraldehyde 3-phosphate <=> D-Erythrose 4-phosphate + D-Xylulose 5-phosphate (R01067, EC 2.2.1.1). Catalysed by transketolase: HNV11_10000, HNV11_10015, HNV11_18850, HNV11_18855, tkt (HNV11_20165).
2) D-Erythrose 4-phosphate + D-Fructose 6-phosphate <=> Sedoheptulose 7-phosphate + D-Glyceraldehyde 3-phosphate. Sedoheptulose 7-phosphate + D-Glyceraldehyde 3-phosphate <=> D-Erythrose 4-phosphate + D-Fructose 6-phosphate (R08575, EC 2.2.1.2). Catalysed by transaldolase: fsa (HNV11_06030), tal (HNV11_20160).
3) Sedoheptulose 7-phosphate + D-Glyceraldehyde 3-phosphate <=> D-Ribose 5-phosphate + D-Xylulose 5-phosphate (R01641, EC 2.2.1.1). Catalysed by transketolase: HNV11_10000, HNV11_10015, HNV11_18850, HNV11_18855, tkt.
4) D-Xylulose 5-phosphate <=> D-Ribulose 5-phosphate. D-Ribulose 5-phosphate <=> D-Xylulose 5-phosphate (R01529, EC 5.1.3.1). Catalysed by ribulose-phosphate 3-epimerase: HNV11_15210.
5) D-Ribulose 5-phosphate <=> D-Ribose 5-phosphate. D-Ribose 5-phosphate <=> D-Ribulose 5-phosphate (R01056, EC 5.3.1.6). Catalysed by ribose 5-phosphate isomerase B: rpiB (HNV11_10320), rpiB (HNV11_14110).

Reaction sequence 9
1) Pyruvate => (R)-2-Methylmalate. Acetyl-CoA + Pyruvate + H2O <=> (R)-2-Methylmalate + CoA (R07399, EC 2.3.3.21). Catalysed by (R)-citramalate synthase: HNV11_22520.
2) (R)-2-Methylmalate => 2-Methylmaleate. (R)-2-Methylmalate <=> 2-Methylmaleate + H2O (R03896, EC 4.2.1.35). Catalysed by 3-isopropylmalate/(R)-2-methylmalate dehydratase large subunit: leuC (HNV11_22510); 3-isopropylmalate/(R)-2-methylmalate dehydratase small subunit: leuD (HNV11_22515).
3) 2-Methylmaleate => D-erythro-3-Methylmalate. 2-Methylmaleate + H2O <=> D-erythro-3-Methylmalate (R03898, EC 4.2.1.35). Catalysed by 3-isopropylmalate/(R)-2-methylmalate dehydratase large subunit: leuC; 3-isopropylmalate/(R)-2-methylmalate dehydratase small subunit: leuD.
4) D-erythro-3-Methylmalate => 2-Oxobutanoate. 2-Oxobutanoate + CO2 + NADH + H+ <=> D-erythro-3-Methylmalate + NAD+ (R00994, EC 1.1.1.85). Catalysed by 3-isopropylmalate dehydrogenase: leuB (HNV11_22525).

Reaction sequence 10
1) Oxaloacetate + Acetyl-CoA => Citrate. Citrate + CoA <=> Acetyl-CoA + H2O + Oxaloacetate (R00351, EC 2.3.3.1). Catalysed by citrate synthase: HNV11_19430.
2) Citrate => Isocitrate. Citrate <=> cis-Aconitate + H2O (R01325, EC 4.2.1.3). Catalysed by aconitate hydratase: HNV11_12970. Then: Isocitrate <=> cis-Aconitate + H2O (R01900, EC 4.2.1.3). Catalysed by aconitate hydratase: HNV11_12970. Alternatively: Citrate <=> Isocitrate (R01324, EC 4.2.1.3). Catalysed by aconitate hydratase: HNV11_12970.
3) Isocitrate => 2-Oxoglutarate. Isocitrate + NADP+ <=> Oxalosuccinate + NADPH + H+ (R01899, EC 1.1.1.42). Catalysed by isocitrate dehydrogenase: HNV11_18480. Then: Oxalosuccinate <=> 2-Oxoglutarate + CO2 (R00268, EC 1.1.1.42). Catalysed by isocitrate dehydrogenase: HNV11_18480. Alternatively: Isocitrate + NADP+ <=> 2-Oxoglutarate + CO2 + NADPH + H+ (R00267, EC 1.1.1.42). Catalysed by isocitrate dehydrogenase: HNV11_18480.

Reaction sequence 11
1) L-Glutamate => L-Glutamyl 5-phosphate. ATP + L-Glutamate <=> ADP + L-Glutamyl 5-phosphate (R00239, EC 2.7.2.11). Catalysed by glutamate 5-kinase: proB (HNV11_05360).
2) L-Glutamyl 5-phosphate => L-Glutamate 5-semialdehyde. L-Glutamate 5-semialdehyde + Orthophosphate + NADP+ <=> L-Glutamyl 5-phosphate + NADPH + H+ (R03313, EC 1.2.1.41). Catalysed by glutamate-5-semialdehyde dehydrogenase: HNV11_05355.
3) L-Glutamate 5-semialdehyde => (S)-1-Pyrroline-5-carboxylate. L-Glutamate 5-semialdehyde <=> (S)-1-Pyrroline-5-carboxylate + H2O (R03314). Non-enzymatic.
4) (S)-1-Pyrroline-5-carboxylate => L-Proline. L-Proline + NADP+ <=> (S)-1-Pyrroline-5-carboxylate + NADPH + H+ (R01251, EC 1.5.1.2). Catalysed by pyrroline-5-carboxylate reductase: HNV11_00145.

Reaction sequence 12
1) L-Serine => O-Acetyl-L-serine. L-Serine + Acetyl-CoA <=> O-Acetyl-L-serine + CoA (R00586, EC 2.3.1.30). Catalysed by serine O-acetyltransferase: HNV11_14090.
2) O-Acetyl-L-serine + Hydrogen sulfide => L-Cysteine. O-Acetyl-L-serine + Hydrogen sulfide <=> L-Cysteine + Acetate (R00897, EC 2.5.1.47). Catalysed by cysteine synthase: HNV11_11285, cysK (HNV11_14085).

Reaction sequence 13
1) L-Serine + L-Homocysteine => L-Cystathionine. L-Serine + L-Homocysteine <=> L-Cystathionine + H2O (R01290, EC 4.2.1.22). Catalysed by cystathionine beta-synthase: HNV11_02650.
2) L-Cystathionine => L-Cysteine. L-Cystathionine + H2O <=> L-Cysteine + Ammonia + 2-Oxobutanoate (R01001, EC 4.4.1.1). Catalysed by cystathionine gamma-lyase: HNV11_22670.

Reaction sequence 14 (genes listed for only part of it)
1) L-Aspartate => 4-Phospho-L-aspartate. Reaction R00480 (HNV11_21260, HNV11_22645, thrA), as in step 1 of reaction sequence 2.
2) 4-Phospho-L-aspartate => L-Aspartate 4-semialdehyde. Reaction R02291 (HNV11_22145), as in step 2 of reaction sequence 2.
3) L-Aspartate 4-semialdehyde => (2S,4S)-4-Hydroxy-2,3,4,5-tetrahydrodipicolinate. Reaction R10147 (HNV11_15200, HNV11_17845), as in step 3 of reaction sequence 2.
4) (2S,4S)-4-Hydroxy-2,3,4,5-tetrahydrodipicolinate => 2,3,4,5-Tetrahydrodipicolinate. Reaction R04198 (dapB), as in step 4 of reaction sequence 2. Alternatively: Reaction R04199 (dapB), as in step 4 of reaction sequence 2.
5) 2,3,4,5-Tetrahydrodipicolinate => N-Succinyl-2-L-amino-6-oxoheptanedioate. Succinyl-CoA + 2,3,4,5-Tetrahydrodipicolinate + H2O <=> CoA + N-Succinyl-2-L-amino-6-oxoheptanedioate (R04365, EC 2.3.1.117). Catalysed by 2,3,4,5-tetrahydropyridine-2,6-dicarboxylate N-succinyltransferase: HNV11_12075.
6) N-Succinyl-2-L-amino-6-oxoheptanedioate => N-Succinyl-LL-2,6-diaminoheptanedioate. N-Succinyl-LL-2,6-diaminoheptanedioate + 2-Oxoglutarate <=> N-Succinyl-2-L-amino-6-oxoheptanedioate + L-Glutamate (R04475, EC 2.6.1.17). Catalysed by acetylornithine/N-succinyldiaminopimelate aminotransferase: HNV11_03970.
7) N-Succinyl-LL-2,6-diaminoheptanedioate => LL-2,6-Diaminoheptanedioate. Reaction R02734.
8) LL-2,6-Diaminoheptanedioate => meso-2,6-Diaminoheptanedioate. Reaction R02735 (HNV11_08180), as in step 6 of reaction sequence 2.
9) meso-2,6-Diaminoheptanedioate => L-Lysine. Reaction R00451 (lysA), as in step 7 of reaction sequence 2.

Reaction sequence 15 (genes listed for only part of it)
1) L-Aspartate => 4-Phospho-L-aspartate. Reaction R00480 (HNV11_21260, HNV11_22645, thrA), as in step 1 of reaction sequence 2.
2) 4-Phospho-L-aspartate => L-Aspartate 4-semialdehyde. Reaction R02291 (HNV11_22145), as in step 2 of reaction sequence 2.
3) L-Aspartate 4-semialdehyde => L-Homoserine. Reaction R01773 (thrA), as in step 3 of reaction sequence 6. Alternatively: Reaction R01775 (thrA), as in step 3 of reaction sequence 6.
4) L-Homoserine => O-Succinyl-L-homoserine. Succinyl-CoA + L-Homoserine <=> CoA + O-Succinyl-L-homoserine (R01777, EC 2.3.1.46). Catalysed by homoserine O-acetyltransferase/O-succinyltransferase: metX (HNV11_03885).
5) O-Succinyl-L-homoserine => L-Cystathionine. O-Succinyl-L-homoserine + L-Cysteine <=> L-Cystathionine + Succinate (R03260, EC 2.5.1.48). Catalysed by cystathionine gamma-synthase: HNV11_09535, HNV11_13505.
6) From the product of step 3: L-Homoserine => O-Phospho-L-homoserine. Reaction R01771 (HNV11_02325), as in step 4 of reaction sequence 6.
7) O-Phospho-L-homoserine => L-Cystathionine. Reaction R13363.
8) L-Cystathionine => L-Homocysteine. Reaction R01286.
9) L-Homocysteine => L-Methionine. 5-Methyltetrahydrofolate + L-Homocysteine <=> Tetrahydrofolate + L-Methionine (R00946, EC 2.1.1.13). Catalysed by 5-methyltetrahydrofolate--homocysteine methyltransferase: metH (HNV11_17690). Alternatively: 5-Methyltetrahydropteroyltri-L-glutamate + L-Homocysteine <=> Tetrahydropteroyltri-L-glutamate + L-Methionine (R04405, EC 2.1.1.14). Catalysed by 5-methyltetrahydropteroyltriglutamate--homocysteine methyltransferase: HNV11_03750.

Reaction sequence 16 (genes listed for only part of it)
1) L-Glutamate => N-Acetyl-L-glutamate. Reaction R00259 (HNV11_06345), as in step 1 of reaction sequence 7.
2) N-Acetyl-L-glutamate => N-Acetyl-L-glutamate 5-phosphate. Reaction R02649 (argB), as in step 2 of reaction sequence 7.
3) N-Acetyl-L-glutamate 5-phosphate => N-Acetyl-L-glutamate 5-semialdehyde. Reaction R03443 (HNV11_05005), as in step 3 of reaction sequence 7.
4) N-Acetyl-L-glutamate 5-semialdehyde => N-Acetylornithine. Reaction R02283 (HNV11_03970), as in step 4 of reaction sequence 7.
5) N-Acetylornithine + Carbamoyl phosphate => N-Acetyl-L-citrulline. Reaction R07245.
6) N-Acetyl-L-citrulline => L-Citrulline. N-Acetyl-L-citrulline + H2O <=> Acetate + L-Citrulline (R09107, EC 3.5.1.16). Catalysed by acetylornithine deacetylase: HNV11_05320.
7) L-Citrulline + L-Aspartate => N-(L-Arginino)succinate. ATP + L-Citrulline + L-Aspartate <=> AMP + Diphosphate + N-(L-Arginino)succinate (R01954, EC 6.3.4.5). Catalysed by argininosuccinate synthase: HNV11_04995.
8) N-(L-Arginino)succinate => L-Arginine + Fumarate. N-(L-Arginino)succinate <=> Fumarate + L-Arginine (R01086, EC 4.3.2.1). Catalysed by argininosuccinate lyase: argH (HNV11_04870).

Reaction sequence 17 (genes listed for only part of it)
1) Phosphoenolpyruvate + D-Erythrose 4-phosphate => 2-Dehydro-3-deoxy-D-arabino-heptonate 7-phosphate. Reaction R01826.
2) 2-Dehydro-3-deoxy-D-arabino-heptonate 7-phosphate => 3-Dehydroquinate. 2-Dehydro-3-deoxy-D-arabino-heptonate 7-phosphate <=> 3-Dehydroquinate + Orthophosphate (R03083, EC 4.2.3.4). Catalysed by 3-dehydroquinate synthase: HNV11_03255, aroB (HNV11_17240).
3) 3-Dehydroquinate => 3-Dehydroshikimate. 3-Dehydroquinate <=> 3-Dehydroshikimate + H2O (R03084, EC 4.2.1.10). Catalysed by 3-dehydroquinate dehydratase II: aroQ (HNV11_07830).
4) 3-Dehydroshikimate => Shikimate. Reaction R02413.
5) Shikimate => Shikimate 3-phosphate. ATP + Shikimate <=> ADP + Shikimate 3-phosphate (R02412, EC 2.7.1.71). Catalysed by shikimate kinase: HNV11_14515.
6) Shikimate 3-phosphate => 5-O-(1-Carboxyvinyl)-3-phosphoshikimate. Phosphoenolpyruvate + Shikimate 3-phosphate <=> Orthophosphate + 5-O-(1-Carboxyvinyl)-3-phosphoshikimate (R03460, EC 2.5.1.19). Catalysed by 3-phosphoshikimate 1-carboxyvinyltransferase: HNV11_04020.
7) 5-O-(1-Carboxyvinyl)-3-phosphoshikimate => Chorismate. 5-O-(1-Carboxyvinyl)-3-phosphoshikimate <=> Chorismate + Orthophosphate (R01714, EC 4.2.3.5). Catalysed by chorismate synthase: aroC (HNV11_20900).

Reaction sequence 18
1) Chorismate <=> Prephenate (R01715, EC 5.4.99.5). Catalysed by chorismate mutase: HNV11_00865; chorismate mutase / prephenate dehydratase: pheA (HNV11_15685).
2) Prephenate => Phenylpyruvate. Prephenate <=> Phenylpyruvate + H2O + CO2 (R01373, EC 4.2.1.51). Catalysed by chorismate mutase / prephenate dehydratase: pheA.
3) Phenylpyruvate => L-Phenylalanine. L-Phenylalanine + 2-Oxoglutarate <=> Phenylpyruvate + L-Glutamate (R00694, EC 2.6.1.1, 2.6.1.9). Catalysed by aspartate aminotransferase: HNV11_01085; histidinol-phosphate aminotransferase: HNV11_01950, hisC, HNV11_17255.

Reaction sequence 19
1) Chorismate => Prephenate. Reaction R01715 (HNV11_00865, pheA), as in step 1 of reaction sequence 18.
2) Prephenate => 3-(4-Hydroxyphenyl)pyruvate. Prephenate + NAD+ <=> 3-(4-Hydroxyphenyl)pyruvate + CO2 + NADH + H+ (R01728, EC 1.3.1.12). Catalysed by prephenate dehydrogenase: HNV11_20035.
3) 3-(4-Hydroxyphenyl)pyruvate => L-Tyrosine. L-Tyrosine + 2-Oxoglutarate <=> 3-(4-Hydroxyphenyl)pyruvate + L-Glutamate (R00734, EC 2.6.1.1, 2.6.1.9). Catalysed by aspartate aminotransferase: HNV11_01085; histidinol-phosphate aminotransferase: HNV11_01950, hisC, HNV11_17255.

Reaction sequence 20 (genes listed for only part of it)
1) 3-Phospho-D-glycerate <=> 3-Phosphonooxypyruvate. 3-Phospho-D-glycerate + NAD+ <=> 3-Phosphonooxypyruvate + NADH + H+ (R01513, EC 1.1.1.95). Catalysed by D-3-phosphoglycerate dehydrogenase / 2-oxoglutarate reductase: HNV11_04640, serA (HNV11_17005).
2) 3-Phosphonooxypyruvate <=> O-Phospho-L-serine. O-Phospho-L-serine + 2-Oxoglutarate <=> 3-Phosphonooxypyruvate + L-Glutamate (R04173, EC 2.6.1.52). Catalysed by phosphoserine aminotransferase: HNV11_07835, HNV11_17010.
3) O-Phospho-L-serine => L-Serine. Reaction R00582.

Reaction sequence 21 (genes listed for only part of it)
1) D-Ribulose 5-phosphate + Formaldehyde <=> D-arabino-Hex-3-ulose 6-phosphate. Reaction R05338.
2) D-arabino-Hex-3-ulose 6-phosphate <=> D-Fructose 6-phosphate. Reaction R05339.
3) D-Fructose 6-phosphate <=> D-Fructose 1,6-bisphosphate. ATP + D-Fructose 6-phosphate <=> ADP + D-Fructose 1,6-bisphosphate (R00756, EC 2.7.1.11). Catalysed by 6-phosphofructokinase 1: pfkA (HNV11_17785).
4) D-Fructose 1,6-bisphosphate <=> D-Glyceraldehyde 3-phosphate. D-Fructose 1,6-bisphosphate <=> Glycerone phosphate + D-Glyceraldehyde 3-phosphate (R01068, EC 4.1.2.13). Catalysed by fructose-bisphosphate aldolase, class II: fbaA (HNV11_06680).

Further reactions
- L-Threonine => 2-Oxobutanoate. L-Threonine <=> 2-Oxobutanoate + Ammonia (R00996, EC 4.3.1.19). Catalysed by threonine dehydratase: ilvA (HNV11_22500).
- L-Methionine => S-Adenosyl-L-methionine. Orthophosphate + Diphosphate + S-Adenosyl-L-methionine <=> ATP + L-Methionine + H2O (R00177, EC 2.5.1.6). Catalysed by S-adenosylmethionine synthetase: HNV11_03425.
- S-Adenosyl-L-homocysteine => S-Ribosyl-L-homocysteine. S-Adenosyl-L-homocysteine + H2O <=> S-Ribosyl-L-homocysteine + Adenine (R00194, EC 3.2.2.9). Catalysed by adenosylhomocysteine nucleosidase: HNV11_03865.
- L-Arogenate => L-Phenylalanine. L-Arogenate <=> L-Phenylalanine + H2O + CO2 (R00691, EC 4.2.1.51). Catalysed by chorismate mutase / prephenate dehydratase: pheA.
- D-Ribose 5-phosphate => 5-Phospho-alpha-D-ribose 1-diphosphate. ATP + D-Ribose 5-phosphate <=> AMP + 5-Phospho-alpha-D-ribose 1-diphosphate (R01049, EC 2.7.6.1). Catalysed by ribose-phosphate pyrophosphokinase: HNV11_14950.
- Pyruvate => Oxaloacetate. ATP + Pyruvate + HCO3- <=> ADP + Orthophosphate + Oxaloacetate (R00344, EC 6.4.1.1). Catalysed by pyruvate carboxylase: HNV11_19990.
- 3-Methyl-2-oxobutanoic acid => alpha-Isopropylmalate. alpha-Isopropylmalate + CoA <=> Acetyl-CoA + 3-Methyl-2-oxobutanoic acid + H2O (R01213, EC 2.3.3.13). Catalysed by 2-isopropylmalate synthase: HNV11_22530.
- alpha-Isopropylmalate => (2R,3S)-3-Isopropylmalate. (2R,3S)-3-Isopropylmalate <=> alpha-Isopropylmalate (R10170, EC 4.2.1.33). Catalysed by 3-isopropylmalate/(R)-2-methylmalate dehydratase large subunit: leuC; 3-isopropylmalate/(R)-2-methylmalate dehydratase small subunit: leuD.
- (2R,3S)-3-Isopropylmalate => 4-Methyl-2-oxopentanoate. (2R,3S)-3-Isopropylmalate + NAD+ <=> 4-Methyl-2-oxopentanoate + CO2 + NADH + H+ (R10052, EC 1.1.1.85). Catalysed by 3-isopropylmalate dehydrogenase: leuB.
- L-Aspartate <=> Oxaloacetate. L-Aspartate + 2-Oxoglutarate <=> Oxaloacetate + L-Glutamate (R00355, EC 2.6.1.1). Catalysed by aspartate aminotransferase: HNV11_01085.
- L-Glutamate => L-Glutamine. ATP + L-Glutamate + Ammonia <=> ADP + Orthophosphate + L-Glutamine (R00253, EC 6.3.1.2). Catalysed by glutamine synthetase: HNV11_10055, HNV11_10060, HNV11_10630.
- L-Glutamine => L-Glutamate. 2 L-Glutamate + NADP+ <=> L-Glutamine + 2-Oxoglutarate + NADPH + H+ (R00114, EC 1.4.1.13). Catalysed by glutamate synthase (NADPH) small chain: HNV11_14555.
- L-Threonine <=> Glycine. L-Threonine <=> Glycine + Acetaldehyde (R00751, EC 4.1.2.48). Catalysed by threonine aldolase: HNV11_13020.
- Glycine <=> L-Serine. 5,10-Methylenetetrahydrofolate + Glycine + H2O <=> Tetrahydrofolate + L-Serine (R00945, EC 2.1.2.1). Catalysed by glycine hydroxymethyltransferase: HNV11_20465.
- L-Serine => Pyruvate. L-Serine <=> Pyruvate + Ammonia (R00220, EC 4.3.1.17, 4.3.1.19). Catalysed by L-serine dehydratase: HNV11_08325; threonine dehydratase: ilvA.
- 2-Oxoglutarate <=> L-Glutamate. L-Alanine + 2-Oxoglutarate <=> Pyruvate + L-Glutamate (R00258, EC 2.6.1.2). Catalysed by alanine-synthesizing transaminase: HNV11_14115.
- (S)-1-Pyrroline-5-carboxylate => L-Proline. L-Proline + NAD+ <=> (S)-1-Pyrroline-5-carboxylate + NADH + H+ (R01248, EC 1.5.1.2). Catalysed by pyrroline-5-carboxylate reductase: HNV11_00145.
- O-Phospho-L-serine => L-Cysteine. O-Phospho-L-serine + Hydrogen sulfide <=> L-Cysteine + Orthophosphate (R07274, EC 2.5.1.47). Catalysed by cysteine synthase: HNV11_11285, cysK.
- L-Phenylalanine => L-Tyrosine. Tetrahydrobiopterin + L-Phenylalanine + Oxygen <=> Dihydrobiopterin + L-Tyrosine + H2O (R01795, EC 1.14.16.1). Catalysed by phenylalanine-4-hydroxylase: phhA (HNV11_19375).
- O-Acetyl-L-serine => S-Sulfo-L-cysteine. O-Acetyl-L-serine + Thiosulfate <=> S-Sulfo-L-cysteine + Acetate (R03132, EC 2.5.1.144). Catalysed by S-sulfo-L-cysteine synthase (O-acetyl-L-serine-dependent): cysM (HNV11_00685).
- L-Histidinol => L-Histidine. L-Histidinol + 2 NAD+ + H2O <=> L-Histidine + 2 NADH + 2 H+ (R01158, EC 1.1.1.23). Catalysed by histidinol dehydrogenase: hisD.
- L-Leucine <=> 4-Methyl-2-oxopentanoate. L-Leucine + 2-Oxoglutarate <=> 4-Methyl-2-oxopentanoate + L-Glutamate (R01090, EC 2.6.1.42). Catalysed by branched-chain amino acid aminotransferase: HNV11_16925, HNV11_22605.

This pathway is Biosynthesis of amino acids - Spirosoma taeanense.
KEGG pathway stae01230
Class: Pathway map

Modules complete in this genome
- Lysine biosynthesis, DAP aminotransferase pathway, aspartate => lysine (M00527)
- Valine/isoleucine biosynthesis, pyruvate => valine / 2-oxobutanoate => isoleucine (M00019)
- Cysteine biosynthesis, serine => cysteine (M00021)
- Tryptophan biosynthesis, chorismate => tryptophan (M00023)
- Histidine biosynthesis, PRPP => histidine (M00026)
- Ornithine biosynthesis, glutamate => ornithine (M00028)
- Cysteine biosynthesis, homocysteine + serine => cysteine (M00338)
- Citrate cycle, first carbon oxidation, oxaloacetate => 2-oxoglutarate (M00010)
- Glycolysis, core module involving three-carbon compounds (M00002)
- PRPP biosynthesis, ribose-5P => PRPP (M00005)
- Pentose phosphate pathway, non-oxidative phase, fructose-6P => ribose-5P (M00007)
- Proline biosynthesis, glutamate => proline (M00015)
- Threonine biosynthesis, aspartate => homoserine => threonine (M00018)
- Isoleucine biosynthesis, pyruvate => 2-oxobutanoate (M00535)
- Isoleucine biosynthesis, threonine => 2-oxobutanoate => isoleucine (M00570)
- Leucine biosynthesis, 2-oxoisovalerate => 2-oxoisocaproate (M00432)
